Gut microbiome atlas model msp_0258: Sphingolipid metabolism
Organism: Firmicutes bacterium CAG:102 (metagenomic species pangenome msp_0258)
4 reactions.
The model file names no subsystems; reactions are grouped by the subsystem or pathway that their identifiers have in BiGG, VMH, KEGG or MetaCyc, so a group may be only a fragment of its pathway.

reaction | equation | compartment | EC | gene rule | PMID
beta-D-Galactosyl-1,4-beta-D-glucosylceramide galactohydrolase | H2O + LacCer -> beta D-Galactose + Glucocerebroside | cytosol | 3.2.1.23 | - | -
D-Glucosyl-N-acylsphingosine glucohydrolase | H2O + Glucocerebroside -> D-Glucose + Ceramide | cytosol | 3.2.1.45 | - | -
Acylneuraminyl hydrolase | H2O + GM4 -> Neu5Ac + Cerebroside | cytosol | 3.2.1.18 | - | -
beta-D-Galactosyl-1,4-beta-D-glucosylceramide galactohydrolase | H2O + LacCer -> Galactose + Glucocerebroside | cytosol | 3.2.1.23 | - | -